A KEGG organism pathway
Organism: Prochlorococcus marinus MIT 9301 (Prokaryotes > Bacteria > Cyanobacteriota > Prochlorococcus)
Derived from the reference map by orthology, which does not show that the pathway is active here.

[Genes]
- cpeB (P9301_03301): Phycobilisome protein [K05377]
- cpeS (P9301_03311): phycoerythrin linker protein CpeS-like protein [K05382]

Name of this pathway: Photosynthesis - antenna proteins - Prochlorococcus marinus MIT 9301
KEGG pathway pmg00196
Class: Metabolism > Energy metabolism
